Model Exported from COBRA Toolbox (jensenlab/BacterAI): Phenylalanine, tyrosine and tryptophan biosynthesis
Organism: an organism or community that the file does not name
15 reactions and 17 genes.
The model file names no subsystems; reactions are grouped by the subsystem or pathway that their identifiers have in BiGG, VMH, KEGG or MetaCyc, so a group may be only a fragment of its pathway.

1. Phosphoenolpyruvate:D-erythrose-4-phosphate (R01826), EC 2.5.1.54
   H2O + Phosphoenolpyruvate + D-Erythrose4-phosphate → Phosphate + 2-Dehydro-3-deoxy-D-arabino-heptonate 7-phosphate  (cytosol)
   Genes: SMU_1836 and SMU_1837

2. 2-Dehydro-3-deoxy-D-arabino-heptonate 7-phosphate phosphate-lyase (R03083), EC 4.2.3.4
   2-Dehydro-3-deoxy-D-arabino-heptonate 7-phosphate → Phosphate + 5-Dehydroquinate  (cytosol)
   Genes: SMU_779

3. 3-Dehydroquinate hydro-lyase (R03084), EC 4.2.1.10
   5-Dehydroquinate → H2O + 3-Dehydroshikimate  (cytosol)
   Genes: SMU_777

4. Shikimate:NADP+ 5-oxidoreductase (R02413), EC 1.1.1.25
   NADPH + H+ + 3-Dehydroshikimate → NADP + Shikimate  (cytosol)
   Genes: SMU_778

5. ATP:shikimate 3-phosphotransferase (R02412), EC 2.7.1.71
   ATP + Shikimate → ADP + H+ + 3-phosphoshikimate  (cytosol)
   Genes: SMU_785

6. Phosphoenolpyruvate:3-phosphoshikimate (R03460), EC 2.5.1.19
   Phosphoenolpyruvate + 3-phosphoshikimate ⇌ Phosphate + 5-O-(1-Carboxyvinyl)-3-phosphoshikimate  (cytosol)
   Genes: SMU_784

7. 5-O-(1-Carboxyvinyl)-3-phosphoshikimate phosphate-lyase (R01714), EC 4.2.3.5
   5-O-(1-Carboxyvinyl)-3-phosphoshikimate → Phosphate + Chorismate  (cytosol)
   Genes: SMU_780

8. Chorismate pyruvate-lyase (amino-accepting) (R00985), EC 4.1.3.27
   Ammonium + Chorismate → H2O + Pyruvate + H+ + Anthranilate  (cytosol)
   Genes: SMU_532 and SMU_533

9. N-(5-Phospho-D-ribosyl)anthranilate:pyrophosphate (R01073), EC 2.4.2.18
   Anthranilate + PRPP → PPi + H+ + N-5-phosphoribosyl-anthranilate  (cytosol)
   Genes: SMU_534

10. N-(5-Phospho-beta-D-ribosyl)anthranilate ketol-isomerase (R03509), EC 5.3.1.24
   N-5-phosphoribosyl-anthranilate → 1-(2-carboxyphenylamino)-1-deoxyribulose 5-phosphate  (cytosol)
   Genes: SMU_536

11. 1-(2-Carboxyphenylamino)-1-deoxy-D-ribulose-5-phosphate (R03508), EC 4.1.1.48
   H+ + 1-(2-carboxyphenylamino)-1-deoxyribulose 5-phosphate → H2O + CO2 + Indoleglycerol phosphate  (cytosol)
   Genes: SMU_535

12. Chorismate pyruvate-lyase (amino-accepting) (R00986), EC 4.1.3.27
   L-Glutamine + Chorismate → Pyruvate + L-Glutamate + H+ + Anthranilate  (cytosol)
   Genes: SMU_532 and SMU_533

13. Chorismate pyruvatemutase (R01715), EC 5.4.99.5
   Chorismate → Prephenate  (cytosol)
   Genes: SMU_1291c or SMU_531

14. Prephenate hydro-lyase (decarboxylating) (R01373), EC 4.2.1.51
   H+ + Prephenate → H2O + CO2 + Phenylpyruvate  (cytosol)
   Genes: SMU_786

15. Prephenate:NAD+ oxidoreductase(decarboxylating) (R01728), EC 1.3.1.12
   NAD + Prephenate → NADH + CO2 + p-hydroxyphenylpyruvate  (cytosol)
   Genes: SMU_781

Genes: SMU_532, SMU_533, SMU_534, SMU_786, SMU_780, SMU_1291c, SMU_531, SMU_781, SMU_1836, SMU_1837, SMU_785, SMU_778, SMU_779, SMU_777, SMU_784, SMU_535, SMU_536